One subsystem of AGORA 1.03 Fusobacterium russii ATCC 25533, a genome-scale metabolic model of Fusobacterium russii ATCC 25533: 8 reactions and 3 genes.

1. 5aizc decarboxylase
   5-amino-1-(5-phospho-D-ribosyl)imidazole-4-carboxylate + H+ → 5-amino-1-(5-phospho-D-ribosyl)imidazole + CO2  (cytosol)
   Genes: (g.31680.CDS.353 and unknown gene) or g.31680.CDS.353

2. 5-Nucleotidase (IMP), EC 3.1.3.5, 3.1.3.99
   H2O + IMP → Inosine + phosphate  (cytosol)

3. Purine-Nucleoside Phosphorylase (Inosine), EC 2.4.2.1, 2.4.2.15
   Inosine + phosphate ⇌ Hypoxanthine + alpha-D-Ribose 1-phosphate  (cytosol)
   Genes: g.31680.CDS.1555

4. Purine-Nucleoside Phosphorylase (Deoxyinosine), EC 2.4.2.1, 2.4.2.4
   Deoxyinosine + phosphate ⇌ 2-Deoxy-D-ribose 1-phosphate + Hypoxanthine  (cytosol)
   Genes: g.31680.CDS.1555

5. Purine-Nucleoside Phosphorylase (Deoxyadenosine), EC 2.4.2.1
   2-deoxyadenosine + phosphate ⇌ 2-Deoxy-D-ribose 1-phosphate + Adenine  (cytosol)
   Genes: g.31680.CDS.1555

6. Purine-Nucleoside Phosphorylase (Deoxyguanosine), EC 2.4.2.1, 2.4.2.4
   Deoxyguanosine + phosphate ⇌ 2-Deoxy-D-ribose 1-phosphate + Guanine  (cytosol)
   Genes: g.31680.CDS.1555

7. Purine-Nucleoside Phosphorylase (Guanosine), EC 2.4.2.1, 2.4.2.15
   Guanosine + phosphate ⇌ Guanine + alpha-D-Ribose 1-phosphate  (cytosol)
   Genes: g.31680.CDS.1555

8. Xanthine phosphoribosyltransferase, reversible
   Diphosphate + Xanthosine 5-phosphate ⇌ 5-Phospho-alpha-D-ribose 1-diphosphate + Xanthine  (cytosol)
   Genes: g.31680.CDS.302

Genes: g.31680.CDS.353, g.31680.CDS.1555, g.31680.CDS.302

Subsystem: Purine catabolism